907262.3 (emmamglass/bacterialvaginosis_interactions): Fructose and mannose metabolism
Organism: Gardnerella vaginalis 41V
8 reactions and 8 genes.
The model file names no subsystems; reactions are grouped by the subsystem or pathway that their identifiers have in BiGG, VMH, KEGG or MetaCyc, so a group may be only a fragment of its pathway.
Identifiers like ful:C4N20_04100 are KEGG genes, often of other species, which seem to stand in for this genome's matching genes.

1. Mannose-1-Phosphate Guanylyltransferase (rxn33633_c), EC 2.7.7.13
   D-Mannose1-phosphate + GTP → GDP-mannose + PPi  (cytosol)
   Genes: ful:C4N20_04100

2. D-Fructose 1-phosphate D-glyceraldehyde-3-phosphate-lyase (rxn38459_c), EC 4.1.2.13
   D-fructose-1-phosphate ⇌ D-Glyceraldehyde + Glycerone-phosphate  (cytosol)
   Genes: gvg:HMPREF0421_20056

3. L-Fuculose-1-Phosphate Lactaldehyde-Lyase (rxn31851_c), EC 4.1.2.17
   L-Fuculose1-phosphate ⇌ L-Lactaldehyde + Glycerone-phosphate  (cytosol)
   Genes: rpne:NCTC8284_00979

4. L-fucose:NAD+ 1-oxidoreductase (rxn14044_c), EC 1.1.1.122
   L-Fucose + NAD ⇌ L-Fucono-1,5-lactone + NADH + H+  (cytosol)
   Genes: gvg:HMPREF0421_20694

5. alpha-D-Glucose aldose-ketose-isomerase (rxn32387_c), EC 5.3.1.5
   ALPHA-D-GLUCOSE ⇌ D-Fructose  (cytosol)
   Genes: bad:BAD_0422

6. ATP:D-fructose 6-phosphotransferase (rxn32658_c), EC 2.7.1.1, 2.7.1.4
   ATP + D-Fructose ⇌ ADP + H+ + 6-O-phosphonato-beta-D-fructofuranose  (cytosol)
   Genes: gvh:HMPREF9231_0350

7. L-Fuconate hydro-lyase (rxn02617_c), EC 4.2.1.68
   L-Fuconate → 2-Dehydro-3-deoxy-L-fuconate + H2O  (cytosol)
   Genes: gvg:HMPREF0421_20695

8. D-Mannose 6-phosphate 1,6-phosphomutase (rxn32754_c), EC 5.4.2.8
   D-Mannose1-phosphate ⇌ D-mannose-6-phosphate  (cytosol)
   Genes: hea:HL652_03140